Organism: Homo sapiens
Category: Metabolic

Description
A triglyceride (TG, triacylglycerol, TAG, or triacylglyceride) is an ester derived from glycerol and three fatty acids. Triglycerides are the main constituents of body fat in humans and other animals, as well as vegetable fat. They are also present in the blood to enable the bidirectional transference of adipose fat and blood glucose from the liver, and are a major component of human skin oils. (Wikipedia) De novo biosynthesis of triglycerides is also known as the phosphatidic acid pathway, and it is mainly associated with the liver and adipose tissue. All membrane-localized enzymes are coloured dark green in the image. First, dihydroxyacetone phosphate (or glycerone phosphate) from glycolysis is used by the cytosolic enzyme glycerol-3-phosphate dehydrogenase [NAD(+)] to synthesize sn-glycerol 3-phosphate. Second, the mitochondrial outer membrane enzyme glycerol-3-phosphate acyltransferase esterifies an acyl-group to the sn-1 position of sn-glycerol 3-phosphate to form 1-acyl-sn-glycerol 3-phosphate (lysophosphatidic acid or LPA). The next three steps are localized to the endoplasmic reticulum membrane. The enzyme 1-acyl-sn-glycerol-3-phosphate acyltransferase converts LPA into phosphatidic acid (1,2-diacyl-sn-glycerol 3-phosphate) by esterifying an acyl-group to the sn-2 position of the glycerol backbone. Next, magnesium-dependent phosphatidate phosphatase catalyzes the conversion of phosphatidic acid into diacylglycerol. Last, the enzyme diacylglycerol O-acyltransferase synthesizes triacylglycerol from diacylglycerol and a fatty acyl-CoA.

Steps
1. NADH + Dihydroxyacetone phosphate + Hydrogen Ion => NAD + Glycerol 3-phosphate; enzyme: Glycerol-3-phosphate dehydrogenase [NAD(+)], cytoplasmic (GPD1)
2. Nonadecanoyl-CoA + Glycerol 3-phosphate => Coenzyme A + LPA(19:0/0:0); enzyme: Glycerol-3-phosphate acyltransferase 1, mitochondrial (GPAM)
3. Heneicosanoyl-CoA + LPA(19:0/0:0) => Coenzyme A + PA(19:0/21:0); enzyme: 1-acyl-sn-glycerol-3-phosphate acyltransferase alpha (AGPAT1)
4. Water + PA(19:0/21:0) => DG(19:0/21:0/0:0) + Phosphate; enzyme: Phosphatidate phosphatase LPIN1 (LPIN1)
5. DG(19:0/21:0/0:0) + Isodocosanoyl-CoA => Coenzyme A + TG(19:0/21:0/i-22:0); enzyme: Diacylglycerol O-acyltransferase 1 (DGAT1)

Linked pathways
Glycolysis via Dihydroxyacetone phosphate

Proteins
Glycerol-3-phosphate acyltransferase 1, mitochondrial (GPAM, Q9HCL2); Glycerol-3-phosphate dehydrogenase [NAD(+)], cytoplasmic (GPD1, P21695); 1-acyl-sn-glycerol-3-phosphate acyltransferase alpha (AGPAT1, Q99943); Diacylglycerol O-acyltransferase 1 (DGAT1, O75907); Phosphatidate phosphatase LPIN1 (LPIN1, Q14693)

Metabolites
Coenzyme A; DG(19:0/21:0/0:0); Dihydroxyacetone phosphate; Glycerol 3-phosphate; Heneicosanoyl-CoA; Hydrogen Ion; Isodocosanoyl-CoA; LPA(19:0/0:0); NAD; NADH; Nonadecanoyl-CoA; PA(19:0/21:0); Phosphate; TG(19:0/21:0/i-22:0); Water

References
PMID 18238778, PMID 21873652, PMID 16214399, PMID 8944226, PMID 24549054, PMID 7772607, PMID 14702039, PMID 17974005

Pathway: De Novo Triacylglycerol Biosynthesis TG(19:0/21:0/i-22:0) (SMP0033428, PW034330)